# RNA degradation - Exiguobacterium sp. MH3
KEGG pathway exm03018
Organism: Exiguobacterium sp. MH3 (Prokaryotes > Bacteria > Bacilli > Exiguobacterium)
Projected from a reference pathway through KEGG orthologs, so not all of it need apply to this organism.
Class: Genetic Information Processing > Folding, sorting and degradation

## Genes
  eno (U719_13150): enolase [K01689; EC 4.2.1.11]
  U719_10390: polyribonucleotide nucleotidyltransferase [K00962; EC 2.7.7.8]
  U719_13080: ribonuclease R [K12573; EC 3.1.13.1]
  U719_03230: DEAD/DEAH box helicase [K05592; EC 5.6.2.7]
  U719_15970: DEAD/DEAH box helicase [K05592; EC 5.6.2.7]
  U719_16185: RNA helicase [K05592; EC 5.6.2.7]
  U719_10310: ATP-dependent DNA helicase RecQ [K03654; EC 5.6.2.4]
  U719_14870: transcription termination factor Rho [K03628]
  U719_05360: ribonuclease [K18682; EC 3.1.-.-]
  U719_11300: ribonuclease J [K12574; EC 3.1.-.-]
  U719_10365: ribonuclease J [K12574; EC 3.1.-.-]
  U719_12260: 6-phosphofructokinase [K00850; EC 2.7.1.11]
  U719_14730: 2-alkenal reductase [K04043]
  dnaK (U719_04120): molecular chaperone DnaK [K04043]
  groEL (U719_15065): molecular chaperone GroEL [K04077; EC 5.6.1.7]
  U719_05615: RNA-binding protein Hfq [K03666]
  U719_04425: polyphosphate kinase [K00937; EC 2.7.4.1]
